Glycolysis/gluconeogenesis in Kocuria palustris PEL
Subsystem of AGORA 1.03 Kocuria palustris PEL, a genome-scale metabolic model of Kocuria palustris PEL. It holds 30 reactions and 40 genes.

- ethanol + NAD+ <=> acetaldehyde + H+ + NADH in the cytosol. alcohol dehydrogenase (ethanol) (EC 1.1.1.1, 1.1.1.71), encoded by (g.25806.CDS.1098 or g.25806.CDS.2166 or g.25806.CDS.510) or (g.25806.CDS.1098 or g.25806.CDS.510 or g.25806.CDS.2166).
- acetaldehyde + H2O + NAD+ => acetate + 2 H+ + NADH in the cytosol. Aldehyde Dehydrogenase (Acetaldehyde, NAD) (EC 1.2.1.3, 1.2.1.5), encoded by g.25806.CDS.1187 or g.25806.CDS.2473 or g.25806.CDS.2517.
- acetate + ATP + CoA => Acetyl-CoA + AMP + Diphosphate in the cytosol. Acetyl Coenzyme A Synthetase (EC 6.2.1.1), encoded by g.25806.CDS.408 or g.25806.CDS.199 or g.25806.CDS.2388.
- S-Acetyldihydrolipoamide + CoA <=> Acetyl-CoA + dihydrolipoamide in the cytosol. pyruvate dehydrogenase (dihydrolipoamide) reversible (EC 2.3.1.12, 2.3.1.168), encoded by g.25806.CDS.828.
- dihydrolipoamide + NAD+ => H+ + lipoamide + NADH in the cytosol. pyruvate dehydrogenase (dihydrolipoamide dehydrogenase), encoded by g.25806.CDS.1707 or g.25806.CDS.1347 or g.25806.CDS.2461.
- H+ + lipoamide + pyruvate => S-Acetyldihydrolipoamide + CO2 in the cytosol. pyruvate dehydrogenase (lipoamide) (EC 1.2.4.1), no gene assigned.
- D-Glycerate 2-phosphate <=> H2O + Phosphoenolpyruvate in the cytosol. Enolase (EC 4.2.1.11), encoded by 1236550.3.peg.2098.
- ADP + H+ + Phosphoenolpyruvate => ATP + pyruvate in the cytosol. Pyruvate Kinase (EC 2.7.1.40), encoded by g.25806.CDS.973.
- (S)-lactate + NAD+ <=> H+ + NADH + pyruvate in the cytosol. L-Lactate Dehydrogenase (EC 1.1.1.27), encoded by (g.25806.CDS.320 or g.25806.CDS.1719) or (g.25806.CDS.320 or g.25806.CDS.1719).
- ATP + D-Fructose 1-phosphate => ADP + D-Fructose 1,6-bisphosphate + H+ in the cytosol. fructose-1-phosphate kinase (EC 2.7.1.56), encoded by 1236550.3.peg.402.
- D-Fructose 1,6-bisphosphate <=> Dihydroxyacetone phosphate + Glyceraldehyde 3-phosphate in the cytosol. Fructose-Bisphosphate Aldolase (EC 4.1.2.13), encoded by 1236550.3.peg.982.
- Dihydroxyacetone phosphate <=> Glyceraldehyde 3-phosphate in the cytosol. Triose-Phosphate Isomerase (EC 5.3.1.1), encoded by 1236550.3.peg.2157.
- Glyceraldehyde 3-phosphate + NAD+ + phosphate <=> 3-Phospho-D-glyceroyl phosphate + H+ + NADH in the cytosol. Glyceraldehyde-3-Phosphate Dehydrogenase (EC 1.2.1.12, 1.2.1.59), encoded by 1236550.3.peg.1.
- 3-Phospho-D-glyceroyl phosphate + H2O => 3-Phospho-D-glycerate + H+ + phosphate in the cytosol. Acylphosphatase (EC 3.6.1.7), encoded by g.25806.CDS.602.
- 3-Phospho-D-glycerate + ATP <=> 3-Phospho-D-glyceroyl phosphate + ADP in the cytosol. Phosphoglycerate Kinase (EC 2.7.2.3), no gene assigned.
- 3-Phospho-D-glyceroyl phosphate <=> 2,3-bisphosphonato-D-glycerate(5-) + H+ in the cytosol. Diphosphoglyceromutase (EC 5.4.2.4), encoded by g.25806.CDS.531 or g.25806.CDS.1587.
- Glyceraldehyde 3-phosphate + NADP+ + phosphate <=> 3-Phospho-D-glyceroyl phosphate + H+ + NADPH in the cytosol. D-Glyceraldehyde-3-phosphate:NADP+ oxidoreductase(phosphorylating), encoded by 1236550.3.peg.392.
- D-Glycerate 2-phosphate <=> 3-Phospho-D-glycerate in the cytosol. Phosphoglycerate Mutase (EC 5.4.2.1, 5.4.2.11, 5.4.2.12), encoded by 1236550.3.peg.1866 or 1236550.3.peg.430 or 1236550.3.peg.617.
- D-Fructose 1,6-bisphosphate + H2O => D-Fructose 6-phosphate + phosphate in the cytosol. Fructose-Bisphosphatase (EC 3.1.3.11), encoded by 1236550.3.peg.189.
- beta-D-glucose 6-phosphate <=> D-Fructose 6-phosphate in the cytosol. beta-D-Glucose 6-phosphate ketol-isomerase (EC 5.3.1.9), encoded by g.25806.CDS.2284.
- ATP + D-Fructose 6-phosphate => ADP + D-Fructose 1,6-bisphosphate + H+ in the cytosol. Phosphofructokinase (EC 2.7.1.11), encoded by 1236550.3.peg.2302.
- D-Glucose 6-phosphate <=> D-Fructose 6-phosphate in the cytosol. Glucose-6-Phosphate Isomerase (EC 5.3.1.9), encoded by 1236550.3.peg.2163.
- ATP + D-Glucose 1-phosphate + H+ => ADP alpha-D-glucoside(2-) + Diphosphate in the cytosol. glucose-1-phosphate adenylyltransferase (EC 2.7.7.27), encoded by unknown gene and g.25806.CDS.862.
- D-glucose + triphosphate(5-) => D-Glucose 6-phosphate + H+ + Diphosphate in the cytosol. Polyphosphate glucokinase (EC 2.7.1.63), encoded by 1236550.3.peg.1342.
- D-Glucose 6-phosphate <=> beta-D-glucose 6-phosphate in the cytosol. alpha-D-Glucose 6-phosphate ketol-isomerase (EC 5.1.3.15, 5.3.1.9), encoded by g.25806.CDS.2284.
- beta D-Glucose 1-phosphate <=> beta-D-glucose 6-phosphate in the cytosol. phosphoglucomutase, encoded by g.25806.CDS.599 or g.25806.CDS.599.
- D-Glucose 1-phosphate <=> D-Glucose 6-phosphate in the cytosol. Phosphoglucomutase (EC 5.4.2.2, 5.4.2.5, 5.4.2.8), encoded by g.25806.CDS.490 or g.25806.CDS.599.
- ATP + D-glucose => ADP + D-Glucose 6-phosphate + H+ in the cytosol. Hexokinase (D-Glucose:ATP) (EC 2.7.1.1, 2.7.1.2), no gene assigned.
- GTP + Oxaloacetate => CO2 + GDP + Phosphoenolpyruvate in the cytosol. Phosphoenolpyruvate Carboxykinase (GTP), encoded by 1236550.3.peg.447.
- ATP + D-Tagatose 6-phosphate => ADP + H+ + D-Tagatose 1,6-biphosphate in the cytosol. Phosphofructokinase (EC 2.7.1.11, 2.7.1.144, 2.7.1.56), encoded by (unknown gene and g.25806.CDS.389) or g.25806.CDS.2413 or g.25806.CDS.681.